Path2Models BMID000000140656: Inositol phosphate metabolism
Organism: Clostridium difficile (strain 630)
1 reaction and 2 genes.
The model assigns no subsystems; reactions are grouped by the KEGG pathway of their KEGG reaction, so a group may be only a fragment of its pathway. Arrows are two-way because the pipeline did not curate directions.

reaction | equation | compartment | EC | gene rule | PMID
MNXR5115_i: D-glyceraldehyde-3-phosphate aldose-ketose-isomerase | glycerone phosphate ⇌ D-glyceraldehyde 3-phosphate | intracellular | 5.3.1.1 | CD630_31720 or MetaCyc_GJFE_3413_MONOMER | -

Genes: CD630_31720, MetaCyc_GJFE_3413_MONOMER